. (ModelSEED/MicrobiomeNotebooks): Taurine and hypotaurine metabolism
Organism: Anaerofustis stercorihominis DSM 17244
3 reactions and 1 gene.
The model file names no subsystems; reactions are grouped by the subsystem or pathway that their identifiers have in BiGG, VMH, KEGG or MetaCyc, so a group may be only a fragment of its pathway.

reaction | equation | compartment | EC | gene rule | PMID
rxn00225_c0: ATP:acetate phosphotransferase | ATP + Acetate <=> ADP + Acetylphosphate | cytosol | 2.7.2.1, 2.7.2.15 | HBFGKM_06980 | -
rxn03923_c0: acetyl-phosphate:sulfite S-acetyltransferase (acyl-phosphate hydrolysing, 2-oxoethyl-forming) | Sulfite + Acetylphosphate => Phosphate + Sulfoacetaldehyde | cytosol | 2.3.3.15 | - | -
rxn00173_c0: acetyl-CoA:phosphate acetyltransferase | Phosphate + Acetyl-CoA => CoA + Acetylphosphate | cytosol | 2.3.1.8 | - | -